Metabolic pathways - Serratia sp. AS12 (part 8 of 11)
KEGG pathway srs01100
Organism: Serratia sp. AS12 (Prokaryotes > Bacteria > Enterobacteria > Serratia)
Genes are placed on KEGG's reference pathway by orthology. The organism may not use every step.

Further reactions:
* Acetate <=> Acetyl adenylate. ATP + Acetate <=> Diphosphate + Acetyl adenylate (R00316, EC 6.2.1.1). Catalysed by acetyl-CoA synthetase: SerAS12_0259.
* Acetyl adenylate <=> Acetyl-CoA. Acetyl adenylate + CoA <=> AMP + Acetyl-CoA (R00236, EC 6.2.1.1). Catalysed by acetyl-CoA synthetase: SerAS12_0259.
* Acetaldehyde <=> Acetate. Acetaldehyde + NADP+ + H2O <=> Acetate + NADPH + H+ (R00711, EC 1.2.1.-). Catalysed by aldehyde dehydrogenase: SerAS12_2384.
* Methylphosphonate <=> alpha-D-Ribose 1-methylphosphonate 5-triphosphate. ATP + Methylphosphonate <=> alpha-D-Ribose 1-methylphosphonate 5-triphosphate + Adenine (R10185, EC 2.7.8.37). Catalysed by alpha-D-ribose 1-methylphosphonate 5-triphosphate synthase subunit PhnL: SerAS12_0459; alpha-D-ribose 1-methylphosphonate 5-triphosphate synthase subunit PhnI: SerAS12_0462; alpha-D-ribose 1-methylphosphonate 5-triphosphate synthase subunit PhnH: SerAS12_0463; alpha-D-ribose 1-methylphosphonate 5-triphosphate synthase subunit PhnG: SerAS12_0464.
* alpha-D-Ribose 1-methylphosphonate 5-triphosphate <=> alpha-D-Ribose 1-methylphosphonate 5-phosphate. alpha-D-Ribose 1-methylphosphonate 5-triphosphate + H2O <=> alpha-D-Ribose 1-methylphosphonate 5-phosphate + Diphosphate (R10186, EC 3.6.1.63). Catalysed by alpha-D-ribose 1-methylphosphonate 5-triphosphate diphosphatase: SerAS12_0458.
* alpha-D-Ribose 1-methylphosphonate 5-phosphate <=> alpha-D-Ribose 1,2-cyclic phosphate 5-phosphate. alpha-D-Ribose 1-methylphosphonate 5-phosphate + S-Adenosyl-L-methionine + Reduced acceptor <=> alpha-D-Ribose 1,2-cyclic phosphate 5-phosphate + Methane + L-Methionine + 5'-Deoxyadenosine + Acceptor (R10204, EC 4.7.1.1). Catalysed by alpha-D-ribose 1-methylphosphonate 5-phosphate C-P lyase: SerAS12_0461.
* alpha-D-Ribose 1,2-cyclic phosphate 5-phosphate <=> D-Ribose 1,5-bisphosphate. alpha-D-Ribose 1,2-cyclic phosphate 5-phosphate + H2O <=> D-Ribose 1,5-bisphosphate (R10205, EC 3.1.4.55). Catalysed by phosphoribosyl 1,2-cyclic phosphate phosphodiesterase: SerAS12_0455.
* D-Ribose 1,5-bisphosphate <=> 5-Phospho-alpha-D-ribose 1-diphosphate. D-Ribose 1,5-bisphosphate + ATP <=> 5-Phospho-alpha-D-ribose 1-diphosphate + ADP (R06836, EC 2.7.4.23). Catalysed by ribose 1,5-bisphosphokinase: SerAS12_0457.
* Acetyl phosphate <=> Acetate. Acetyl phosphate + H2O <=> Acetate + Orthophosphate (R00317, EC 3.6.1.7). Catalysed by acylphosphatase: SerAS12_1737.
* Pyruvate <=> Acetyl-CoA. Acetyl-CoA + Formate <=> CoA + Pyruvate (R00212, EC 2.3.1.54). Catalysed by formate C-acetyltransferase: SerAS12_1673.
* Pyruvate <=> (R)-Lactate. (R)-Lactate + NAD+ <=> Pyruvate + NADH + H+ (R00704, EC 1.1.1.28). Catalysed by D-lactate dehydrogenase (quinone): SerAS12_1333; D-lactate dehydrogenase: SerAS12_2596.
* Pyruvate <=> L-Cysteine. L-Cysteine + H2O <=> Hydrogen sulfide + Pyruvate + Ammonia (R00782, EC 4.4.1.1, 4.4.1.13, 4.4.1.28). Catalysed by cystathionine gamma-lyase: SerAS12_1599; cysteine-S-conjugate beta-lyase: SerAS12_3231, SerAS12_4302, SerAS12_4356; cysteine-S-conjugate beta-lyase: SerAS12_2216, SerAS12_2885; L-cysteine desulfidase: SerAS12_1018.
* L-Cystine <=> Thiocysteine. L-Cystine + H2O <=> Pyruvate + Ammonia + Thiocysteine (R02408, EC 4.4.1.1, 4.4.1.13). Catalysed by cystathionine gamma-lyase: SerAS12_1599; cysteine-S-conjugate beta-lyase: SerAS12_3231, SerAS12_4302, SerAS12_4356; cysteine-S-conjugate beta-lyase: SerAS12_2216, SerAS12_2885.
* L-Cysteate <=> 3-Sulfopyruvate. L-Cysteate + 2-Oxoglutarate <=> 3-Sulfopyruvate + L-Glutamate (R02433, EC 2.6.1.1). Catalysed by aspartate aminotransferase: SerAS12_1700.
* D-Alanine <=> D-Alanyl-D-alanine. ATP + 2 D-Alanine <=> ADP + Orthophosphate + D-Alanyl-D-alanine (R01150, EC 6.3.2.4). Catalysed by D-alanine-D-alanine ligase: SerAS12_0697, SerAS12_1336.
* Pyruvate <=> Mercaptopyruvate. Mercaptopyruvate + Thioredoxin <=> Hydrogen sulfide + Pyruvate + Thioredoxin disulfide (R03105, EC 2.8.1.2). Catalysed by thiosulfate/3-mercaptopyruvate sulfurtransferase: SerAS12_1410, SerAS12_3234.
* L-Cysteine <=> D-Cysteine (R00903, EC 5.1.1.10). Catalysed by amino-acid racemase: SerAS12_3603.
* D-Cysteine <=> Pyruvate. D-Cysteine + H2O <=> Hydrogen sulfide + Ammonia + Pyruvate (R01874, EC 4.4.1.15). Catalysed by D-cysteine desulfhydrase: SerAS12_3019.
* Pyruvate <=> Acetate. Pyruvate + Ubiquinone + H2O <=> Acetate + Ubiquinol + CO2 (R03145, EC 1.2.5.1). Catalysed by pyruvate dehydrogenase (quinone): SerAS12_1644.
* 3-Sulfinylpyruvate <=> 3-Sulfino-L-alanine. 3-Sulfino-L-alanine + 2-Oxoglutarate <=> 3-Sulfinylpyruvate + L-Glutamate (R02619, EC 2.6.1.1). Catalysed by aspartate aminotransferase: SerAS12_1700.
* L-Cysteine + [Enzyme]-cysteine <=> [Enzyme]-S-sulfanylcysteine. [Enzyme]-cysteine + L-Cysteine <=> [Enzyme]-S-sulfanylcysteine + L-Alanine (R07460, EC 2.8.1.7). Catalysed by cysteine desulfurase: SerAS12_3832.
* Pyruvate <=> (R)-Lactate. (R)-Lactate + Quinone <=> Pyruvate + Hydroquinone (R11591, EC 1.1.5.12). Catalysed by D-lactate dehydrogenase (quinone): SerAS12_1333.
* Mercaptopyruvate <=> L-Cysteine. L-Cysteine + 2-Oxoglutarate <=> Mercaptopyruvate + Glutamate (R00896, EC 2.6.1.1). Catalysed by aspartate aminotransferase: SerAS12_1700.
* Methylglyoxal <=> Hydroxyacetone. Methylglyoxal + NADPH + H+ <=> Hydroxyacetone + NADP+ (R02528, EC 1.1.1.-). Catalysed by NADP-dependent alcohol dehydrogenase: SerAS12_4361.
* Phosphoenolpyruvate <=> Pyruvate. Nucleoside triphosphate + Pyruvate <=> NDP + Phosphoenolpyruvate (R02320, EC 2.7.1.40). Catalysed by pyruvate kinase: SerAS12_2129, SerAS12_2863.
* Oxaloacetate <=> L-Aspartate. L-Aspartate + H2O + Oxygen <=> Oxaloacetate + Ammonia + Hydrogen peroxide (R00357, EC 1.4.3.16). Catalysed by L-aspartate oxidase: SerAS12_3869.
* 2-Oxoglutarate <=> Succinyl-CoA. 2-Oxoglutarate + CoA + NAD+ <=> Succinyl-CoA + CO2 + NADH + H+ (R08549, EC 1.2.1.105). Catalysed by 2-oxoglutarate dehydrogenase E1 component: SerAS12_1239; dihydrolipoyl dehydrogenase: SerAS12_3301, SerAS12_4213, SerAS12_4872; 2-oxoglutarate dehydrogenase E2 component (dihydrolipoamide succinyltransferase): SerAS12_1240.
* D-Glutamate <=> D-Glutamine. D-Glutamine + H2O <=> D-Glutamate + Ammonia (R01579, EC 3.5.1.2). Catalysed by glutaminase: SerAS12_4243.
* L-Glutamine <=> D-Glutamine (R00579, EC 5.1.1.10). Catalysed by amino-acid racemase: SerAS12_3603.
* Succinate semialdehyde <=> 2,4-Dihydroxyhept-2-enedioate. Succinate semialdehyde + Pyruvate <=> 2,4-Dihydroxyhept-2-enedioate (R01647, EC 4.1.2.52). Catalysed by 4-hydroxy-2-oxoheptanedioate aldolase: SerAS12_0567.
* 2-Methylprop-2-enoyl-CoA <=> (S)-3-Hydroxyisobutyryl-CoA. 2-Methylprop-2-enoyl-CoA + H2O <=> (S)-3-Hydroxyisobutyryl-CoA (R04224, EC 4.2.1.17). Catalysed by enoyl-CoA hydratase: SerAS12_3149; 3-hydroxyacyl-CoA dehydrogenase / enoyl-CoA hydratase / 3-hydroxybutyryl-CoA epimerase: SerAS12_3570; 3-hydroxyacyl-CoA dehydrogenase / enoyl-CoA hydratase / 3-hydroxybutyryl-CoA epimerase / enoyl-CoA isomerase: SerAS12_0217.
* (S)-Methylmalonate semialdehyde <=> Propanoyl-CoA. (S)-Methylmalonate semialdehyde + CoA + NAD+ <=> Propanoyl-CoA + CO2 + NADH + H+ (R00935, EC 1.2.1.27). Catalysed by malonate-semialdehyde dehydrogenase (acetylating) / methylmalonate-semialdehyde dehydrogenase: SerAS12_4758.
* (S)-Methylmalonate semialdehyde <=> L-3-Aminoisobutanoate. L-Alanine + (S)-Methylmalonate semialdehyde <=> Pyruvate + L-3-Aminoisobutanoate (R04187, EC 2.6.1.18). Catalysed by beta-alanine--pyruvate transaminase: SerAS12_0544.
* (9Z,12Z,15Z)-Octadecatrienoic acid <=> Phosphatidylcholine. Phosphatidylcholine + H2O <=> 1-Acyl-sn-glycero-3-phosphocholine + (9Z,12Z,15Z)-Octadecatrienoic acid (R07859, EC 3.1.1.4). Catalysed by phospholipase A1/A2: SerAS12_0153.
* (9Z,12Z,15Z)-Octadecatrienoic acid <=> Phosphatidylcholine. Phosphatidylcholine + H2O <=> 2-Acyl-sn-glycero-3-phosphocholine + (9Z,12Z,15Z)-Octadecatrienoic acid (R07860, EC 3.1.1.32). Catalysed by phospholipase A1/A2: SerAS12_0153.
* D-Phenylalanine <=> Phenylpyruvate. D-Phenylalanine + H2O + Quinone <=> Phenylpyruvate + Ammonia + Hydroquinone (R01374, EC 1.4.5.1). Catalysed by D-amino-acid dehydrogenase: SerAS12_2781.
* Phenylacetic acid <=> Phenylacetaldehyde. Phenylacetaldehyde + NAD+ + H2O <=> Phenylacetic acid + NADH + H+ (R02536, EC 1.2.1.39). Catalysed by phenylacetaldehyde dehydrogenase: SerAS12_0909.
* L-Phenylalanine <=> N-Acetyl-L-phenylalanine. Acetyl-CoA + L-Phenylalanine <=> CoA + N-Acetyl-L-phenylalanine (R00693, EC 2.3.1.53). Catalysed by L-phenylalanine/L-methionine N-acetyltransferase: SerAS12_4747.
* L-Phenylalanine <=> 2-Phenylacetamide. L-Phenylalanine + Oxygen <=> 2-Phenylacetamide + CO2 (R00698, EC 1.11.1.21). Catalysed by catalase-peroxidase: SerAS12_3307.
* 4-Hydroxyphenylacetaldehyde <=> 4-Hydroxyphenylacetate. 4-Hydroxyphenylacetaldehyde + NAD+ + H2O <=> 4-Hydroxyphenylacetate + NADH + H+ (R02695, EC 1.2.1.39). Catalysed by phenylacetaldehyde dehydrogenase: SerAS12_0909.
* 4-Hydroxyphenylacetate <=> 3,4-Dihydroxyphenylacetate. 4-Hydroxyphenylacetate + Oxygen + NADH + H+ <=> 3,4-Dihydroxyphenylacetate + NAD+ + H2O (R02698, EC 1.14.14.9). Catalysed by 4-hydroxyphenylacetate 3-monooxygenase: SerAS12_0570; flavin reductase (NADH): SerAS12_0571.
* Mandelonitrile <=> Prunasin. Prunasin + H2O <=> Mandelonitrile + D-Glucose (R02558, EC 3.2.1.21). Catalysed by beta-glucosidase: SerAS12_1343.
* Prunasin <=> Amygdalin. Prunasin + D-Glucose <=> Amygdalin + H2O (R02985, EC 3.2.1.21). Catalysed by beta-glucosidase: SerAS12_1343.
* Quercetin <=> Isoquercitrin. Isoquercitrin + H2O <=> Quercetin + beta-D-Glucose (R13065, EC 3.2.1.21). Catalysed by beta-glucosidase: SerAS12_1343.
* 4-Coumaryl alcohol <=> p-Hydroxyphenyl lignin (R04007, EC 1.11.1.21). Catalysed by catalase-peroxidase: SerAS12_3307.
* Coniferyl alcohol <=> Guaiacyl lignin (R02596, EC 1.11.1.21). Catalysed by catalase-peroxidase: SerAS12_3307.
* Sinapyl alcohol <=> Syringyl lignin (R03919, EC 1.11.1.21). Catalysed by catalase-peroxidase: SerAS12_3307.
* Itaconate <=> Itaconyl-CoA. ATP + Itaconate + CoA <=> ADP + Orthophosphate + Itaconyl-CoA (R02404, EC 6.2.1.5). Catalysed by succinyl-CoA synthetase alpha subunit: SerAS12_1242; succinyl-CoA synthetase beta subunit: SerAS12_1241.
* Glycerone phosphate <=> Methylglyoxal. Glycerone phosphate <=> Methylglyoxal + Orthophosphate (R01016, EC 4.2.3.3). Catalysed by methylglyoxal synthase: SerAS12_1732.
* 2-Deoxy-5-keto-D-gluconic acid 6-phosphate <=> 2-Deoxy-5-keto-D-gluconic acid. 2-Deoxy-5-keto-D-gluconic acid + ATP <=> 2-Deoxy-5-keto-D-gluconic acid 6-phosphate + ADP (R05661, EC 2.7.1.92). Catalysed by 5-dehydro-2-deoxygluconokinase: SerAS12_4753.
* D-Ribulose 5-phosphate <=> D-Ribulose. ATP + D-Ribulose <=> ADP + D-Ribulose 5-phosphate (R01526, EC 2.7.1.16, 2.7.1.47). Catalysed by L-ribulokinase: SerAS12_2194; D-ribulokinase: SerAS12_4799.
* GTP <=> GMP. GTP + H2O <=> GMP + Diphosphate (R00426, EC 3.6.1.9). Catalysed by nucleoside triphosphate diphosphatase: SerAS12_0728.
* GTP <=> Guanosine 3'-diphosphate 5'-triphosphate. ATP + GTP <=> AMP + Guanosine 3'-diphosphate 5'-triphosphate (R00429, EC 2.7.6.5). Catalysed by GTP pyrophosphokinase: SerAS12_0727; GTP diphosphokinase / guanosine-3',5'-bis(diphosphate) 3'-diphosphatase: SerAS12_4956.
* Guanosine 3'-diphosphate 5'-triphosphate <=> Guanosine 3',5'-bis(diphosphate). Guanosine 3'-diphosphate 5'-triphosphate + H2O <=> Guanosine 3',5'-bis(diphosphate) + Orthophosphate (R03409, EC 3.6.1.11, 3.6.1.40). Catalysed by exopolyphosphatase / guanosine-5'-triphosphate,3'-diphosphate pyrophosphatase: SerAS12_0119, SerAS12_3749.
* Guanosine 3',5'-bis(diphosphate) <=> GDP. Guanosine 3',5'-bis(diphosphate) + H2O <=> GDP + Diphosphate (R00336, EC 3.1.7.2). Catalysed by GTP diphosphokinase / guanosine-3',5'-bis(diphosphate) 3'-diphosphatase: SerAS12_4956.
* GDP <=> GTP. GTP + Pyruvate <=> GDP + Phosphoenolpyruvate (R00430, EC 2.7.1.40). Catalysed by pyruvate kinase: SerAS12_2129, SerAS12_2863.
* GTP <=> 3',5'-Cyclic GMP. GTP <=> 3',5'-Cyclic GMP + Diphosphate (R00434, EC 4.6.1.1). Catalysed by adenylate cyclase, class 1: SerAS12_0140.
* 3',5'-Cyclic GMP <=> GMP. 3',5'-Cyclic GMP + H2O <=> GMP (R01234, EC 3.1.4.17). Catalysed by 3',5'-cyclic-nucleotide phosphodiesterase: SerAS12_1226.
* GMP <=> Guanosine. ATP + Guanosine <=> ADP + GMP (R01228, EC 2.7.1.73). Catalysed by inosine kinase: SerAS12_1072.
* Guanine <=> GMP. GMP + Diphosphate <=> Guanine + 5-Phospho-alpha-D-ribose 1-diphosphate (R01229, EC 2.4.2.22, 2.4.2.8). Catalysed by hypoxanthine phosphoribosyltransferase: SerAS12_4206; xanthine phosphoribosyltransferase: SerAS12_0889.
* Xanthine <=> Xanthosine 5'-phosphate. Xanthosine 5'-phosphate + Diphosphate <=> Xanthine + 5-Phospho-alpha-D-ribose 1-diphosphate (R02142, EC 2.4.2.22, 2.4.2.8). Catalysed by hypoxanthine phosphoribosyltransferase: SerAS12_4206; xanthine phosphoribosyltransferase: SerAS12_0889.
* Xanthosine 5'-phosphate <=> Xanthosine. Xanthosine 5'-phosphate + H2O <=> Xanthosine + Orthophosphate (R02719, EC 3.1.3.5). Catalysed by 5'-nucleotidase: SerAS12_1196; 5'/3'-nucleotidase: SerAS12_0753; 5'-nucleotidase / UDP-sugar diphosphatase: SerAS12_1075.
* Xanthosine <=> Xanthine. Xanthosine + Orthophosphate <=> Xanthine + alpha-D-Ribose 1-phosphate (R02297, EC 2.4.2.1). Catalysed by purine-nucleoside phosphorylase: SerAS12_4371; purine-nucleoside phosphorylase: SerAS12_0604; purine/pyrimidine-nucleoside phosphorylase: SerAS12_0948.
* dGTP <=> dGMP. dGTP + H2O <=> dGMP + Diphosphate (R01855, EC 3.6.1.-). Catalysed by XTP/dITP diphosphohydrolase: SerAS12_4238.
* dGTP <=> Deoxyguanosine. dGTP + H2O <=> Deoxyguanosine + Triphosphate (R01856, EC 3.1.5.1). Catalysed by dGTPase: SerAS12_0722, SerAS12_0894.
* Deoxyguanosine <=> dGMP. dGMP + H2O <=> Deoxyguanosine + Orthophosphate (R01968, EC 3.1.3.5, 3.1.3.89). Catalysed by 5'-nucleotidase: SerAS12_1196; 5'/3'-nucleotidase: SerAS12_0753; 5'-nucleotidase: SerAS12_3444; 5'-deoxynucleotidase: SerAS12_3510; 5'-nucleotidase / UDP-sugar diphosphatase: SerAS12_1075.
* Deoxyguanosine <=> Guanine. Deoxyguanosine + Orthophosphate <=> Guanine + 2-Deoxy-D-ribose 1-phosphate (R01969, EC 2.4.2.1). Catalysed by purine-nucleoside phosphorylase: SerAS12_4371; purine-nucleoside phosphorylase: SerAS12_0604.
* GTP <=> dGTP. GTP + Formate <=> dGTP + CO2 + H2O (R11633, EC 1.1.98.6). Catalysed by ribonucleoside-triphosphate reductase (formate): SerAS12_0470.
* Dihydrofolate <=> Folate. Dihydrofolate + NAD+ <=> Folate + NADH + H+ (R02235, EC 1.5.1.3). Catalysed by dihydrofolate reductase: SerAS12_0654.
* Folate <=> Tetrahydrofolate. Tetrahydrofolate + 2 NAD+ <=> Folate + 2 NADH + 2 H+ (R00937, EC 1.5.1.3). Catalysed by dihydrofolate reductase: SerAS12_0654.
* Tetrahydrofolate <=> 10-Formyltetrahydrofolate. 10-Formyltetrahydrofolate + H2O <=> Formate + Tetrahydrofolate (R00944, EC 3.5.1.10). Catalysed by formyltetrahydrofolate deformylase: SerAS12_2745.
* Folinic acid <=> 5,10-Methenyltetrahydrofolate. ATP + Folinic acid + H+ <=> ADP + Orthophosphate + 5,10-Methenyltetrahydrofolate (R02301, EC 6.3.3.2). Catalysed by 5-formyltetrahydrofolate cyclo-ligase: SerAS12_4129.
* Tetrahydrofolate <=> 10-Formyltetrahydrofolate. L-Methionyl-tRNA + 10-Formyltetrahydrofolate <=> Tetrahydrofolate + N-Formylmethionyl-tRNA (R03940, EC 2.1.2.9). Catalysed by methionyl-tRNA formyltransferase: SerAS12_4610.
* Tetrahydrofolate <=> 5,10-Methenyltetrahydrofolate. 5'-Phosphoribosylglycinamide + 5,10-Methenyltetrahydrofolate + H2O <=> 5'-Phosphoribosyl-N-formylglycinamide + Tetrahydrofolate (R04326, EC 2.1.2.2). Catalysed by phosphoribosylglycinamide formyltransferase 1: SerAS12_3733.
* Folate <=> Tetrahydrofolate. Tetrahydrofolate + 2 NADP+ <=> Folate + 2 NADPH + 2 H+ (R00940, EC 1.5.1.3). Catalysed by dihydrofolate reductase: SerAS12_0654.
* Dihydrofolate <=> Folate. Dihydrofolate + NADP+ <=> Folate + NADPH + H+ (R02236, EC 1.5.1.3). Catalysed by dihydrofolate reductase: SerAS12_0654.
* Thiosulfate <=> Sulfite. Thiosulfate + Cyanide ion <=> Sulfite + Thiocyanate (R01931, EC 2.8.1.1). Catalysed by thiosulfate/3-mercaptopyruvate sulfurtransferase: SerAS12_1410, SerAS12_3234; thiosulfate sulfurtransferase: SerAS12_4728.
* P1,P4-Bis(5'-adenosyl)tetraphosphate <=> ADP. P1,P4-Bis(5'-adenosyl)tetraphosphate + H2O <=> 2 ADP (R00125, EC 3.6.1.41). Catalysed by bis(5'-nucleosyl)-tetraphosphatase (symmetrical): SerAS12_0656.
* AMP <=> Adenine. AMP + H2O <=> Adenine + D-Ribose 5-phosphate (R00182, EC 3.2.2.4). Catalysed by AMP nucleosidase: SerAS12_3216; pyrimidine/purine-5'-nucleotide nucleosidase: SerAS12_3991.
* Adenosine <=> Adenine. Adenosine + Orthophosphate <=> Adenine + alpha-D-Ribose 1-phosphate (R01561, EC 2.4.2.1). Catalysed by purine-nucleoside phosphorylase: SerAS12_4371; purine-nucleoside phosphorylase: SerAS12_0604; purine-nucleoside/S-methyl-5'-thioadenosine phosphorylase / adenosine deaminase: SerAS12_0809; purine/pyrimidine-nucleoside phosphorylase: SerAS12_0948.
* AMP <=> Adenine. AMP + Diphosphate <=> Adenine + 5-Phospho-alpha-D-ribose 1-diphosphate (R00190, EC 2.4.2.7). Catalysed by adenine phosphoribosyltransferase: SerAS12_1062.
* ATP <=> AMP. ATP + H2O <=> AMP + Diphosphate (R00087, EC 3.6.1.9). Catalysed by nucleoside triphosphate diphosphatase: SerAS12_0728.
* ATP <=> 3',5'-Cyclic AMP. ATP <=> 3',5'-Cyclic AMP + Diphosphate (R00089, EC 4.6.1.1). Catalysed by adenylate cyclase, class 1: SerAS12_0140.
* 3',5'-Cyclic AMP <=> AMP. 3',5'-Cyclic AMP + H2O <=> AMP (R00191, EC 3.1.4.17, 3.1.4.53). Catalysed by 3',5'-cyclic-nucleotide phosphodiesterase: SerAS12_1226; 3',5'-cyclic-AMP phosphodiesterase: SerAS12_4381.
* dATP <=> dADP. dATP + Pyruvate <=> dADP + Phosphoenolpyruvate (R01138, EC 2.7.1.40). Catalysed by pyruvate kinase: SerAS12_2129, SerAS12_2863.
* dADP <=> dAMP. ATP + dAMP <=> ADP + dADP (R01547, EC 2.7.4.3). Catalysed by adenylate kinase: SerAS12_1067.
* dAMP <=> Deoxyadenosine. dAMP + H2O <=> Deoxyadenosine + Orthophosphate (R02088, EC 3.1.3.5, 3.1.3.89). Catalysed by 5'-nucleotidase: SerAS12_1196; 5'/3'-nucleotidase: SerAS12_0753; 5'-nucleotidase: SerAS12_3444; 5'-deoxynucleotidase: SerAS12_3510; 5'-nucleotidase / UDP-sugar diphosphatase: SerAS12_1075.
* Deoxyadenosine <=> Deoxyinosine. Deoxyadenosine + H2O <=> Deoxyinosine + Ammonia (R02556, EC 3.5.4.4). Catalysed by adenosine deaminase: SerAS12_2205.
* Deoxyadenosine <=> Adenine. Deoxyadenosine + Orthophosphate <=> Adenine + 2-Deoxy-D-ribose 1-phosphate (R02557, EC 2.4.2.1). Catalysed by purine-nucleoside phosphorylase: SerAS12_4371; purine-nucleoside phosphorylase: SerAS12_0604.
* ATP <=> dATP. ATP + Formate <=> dATP + CO2 + H2O (R11634, EC 1.1.98.6). Catalysed by ribonucleoside-triphosphate reductase (formate): SerAS12_0470.
* Dimethyl sulfone <=> Methanesulfonic acid. Dimethyl sulfone + 2 Reduced FMN + 2 Oxygen <=> Methanesulfonic acid + Formaldehyde + 2 FMN + 2 H2O (R10203, EC 1.14.14.35). Catalysed by dimethylsulfone monooxygenase: SerAS12_0519.
* Methanesulfonic acid <=> Sulfite. Methanesulfonic acid + Reduced FMN + Oxygen <=> FMN + Sulfite + H2O + Formaldehyde (R10206, EC 1.14.14.34, 1.14.14.5). Catalysed by FMN reductase: SerAS12_1711; alkanesulfonate monooxygenase: SerAS12_1709, SerAS12_3275.
* L-Methionine <=> Methanethiol. L-Methionine + H2O <=> Methanethiol + Ammonia + 2-Oxobutanoate (R00654, EC 4.4.1.11). Catalysed by methionine-gamma-lyase: SerAS12_0733.
* L-Methionine <=> L-Methionine S-oxide. L-Methionine + Thioredoxin disulfide + H2O <=> L-Methionine S-oxide + Thioredoxin (R02025, EC 1.8.4.14). Catalysed by L-methionine (R)-S-oxide reductase: SerAS12_2056.
* Cob(I)yrinate a,c diamide <=> Adenosyl cobyrinate a,c diamide. Cob(I)yrinate a,c diamide + ATP <=> Adenosyl cobyrinate a,c diamide + Triphosphate (R05220, EC 2.5.1.17). Catalysed by cob(I)alamin adenosyltransferase: SerAS12_2656.
* 1-(5'-Phosphoribosyl)-5-amino-4-imidazolecarboxamide <=> 5-Amino-4-imidazolecarboxyamide. 1-(5'-Phosphoribosyl)-5-amino-4-imidazolecarboxamide + Diphosphate <=> 5-Amino-4-imidazolecarboxyamide + 5-Phospho-alpha-D-ribose 1-diphosphate (R04378, EC 2.4.2.7). Catalysed by adenine phosphoribosyltransferase: SerAS12_1062.
* IMP <=> Inosine. ATP + Inosine <=> ADP + IMP (R01131, EC 2.7.1.73). Catalysed by inosine kinase: SerAS12_1072.
* Inosine <=> Hypoxanthine. Inosine + H2O <=> Hypoxanthine + D-Ribose (R01770, EC 3.2.2.2). Catalysed by inosine/uridine nucleosidase: SerAS12_4503.
* Hypoxanthine <=> Deoxyinosine. Deoxyinosine + Orthophosphate <=> Hypoxanthine + 2-Deoxy-D-ribose 1-phosphate (R02748, EC 2.4.2.1). Catalysed by purine-nucleoside phosphorylase: SerAS12_4371; purine-nucleoside phosphorylase: SerAS12_0604.
* IMP <=> Hypoxanthine. IMP + Diphosphate <=> Hypoxanthine + 5-Phospho-alpha-D-ribose 1-diphosphate (R01132, EC 2.4.2.8). Catalysed by hypoxanthine phosphoribosyltransferase: SerAS12_4206.
* IMP <=> GMP. IMP + Ammonia + NADP+ <=> GMP + NADPH + H+ (R01134, EC 1.7.1.7). Catalysed by GMP reductase: SerAS12_0709.
* Dimethylallyl diphosphate <=> tRNA containing 6-isopentenyladenosine. Dimethylallyl diphosphate + tRNA adenine <=> Diphosphate + tRNA containing 6-isopentenyladenosine (R01122, EC 2.5.1.75). Catalysed by tRNA dimethylallyltransferase: SerAS12_0369.
* 3-Methyl-2-oxobutanoic acid <=> L-Valine. L-Valine + Pyruvate <=> 3-Methyl-2-oxobutanoic acid + L-Alanine (R01215, EC 2.6.1.66). Catalysed by valine--pyruvate aminotransferase: SerAS12_0013; alanine-synthesizing transaminase: SerAS12_3509.
* 2-Oxobutanoate <=> Propanoyl-CoA. 2-Oxobutanoate + CoA <=> Propanoyl-CoA + Formate (R06987, EC 2.3.1.54). Catalysed by formate C-acetyltransferase: SerAS12_1673.
* alpha-D-Glucose <=> D-Fructose (R00878, EC 5.3.1.5). Catalysed by xylose isomerase: SerAS12_0058.
* D-Fructose <=> D-Fructose 6-phosphate. ATP + D-Fructose <=> ADP + D-Fructose 6-phosphate (R00760, EC 2.7.1.4). Catalysed by fructokinase: SerAS12_0958, SerAS12_4348.
* D-Fructose 1-phosphate <=> Glycerone phosphate. D-Fructose 1-phosphate <=> Glycerone phosphate + D-Glyceraldehyde (R02568, EC 4.1.2.13). Catalysed by fructose-bisphosphate aldolase, class II: SerAS12_0955, SerAS12_2209, SerAS12_4152; fructose-bisphosphate aldolase, class I: SerAS12_3775.
* D-Fructose 1-phosphate <=> D-Fructose 1,6-bisphosphate. ATP + D-Fructose 1-phosphate <=> ADP + D-Fructose 1,6-bisphosphate (R13203, EC 2.7.1.56). Catalysed by 1-phosphofructokinase: SerAS12_3371.
* D-Mannose <=> D-Mannose 6-phosphate. Protein N(pi)-phospho-L-histidine + D-Mannose <=> Protein histidine + D-Mannose 6-phosphate (R02630, EC 2.7.1.191). Catalysed by mannose PTS system EIIAB component: SerAS12_2910; mannose PTS system EIIC component: SerAS12_2911; mannose PTS system EIID component: SerAS12_2912.
* D-Fructose <=> D-Fructose 1-phosphate. Protein N(pi)-phospho-L-histidine + D-Fructose <=> Protein histidine + D-Fructose 1-phosphate (R03232, EC 2.7.1.202). Catalysed by fructose PTS system EIIBC or EIIC component: SerAS12_3370.
* alpha-D-Glucose <=> beta-D-Glucose (R01602, EC 5.1.3.3). Catalysed by aldose 1-epimerase: SerAS12_1263.
* beta-D-Glucose <=> beta-D-Glucose 6-phosphate. ATP + beta-D-Glucose <=> ADP + beta-D-Glucose 6-phosphate (R01600, EC 2.7.1.2). Catalysed by glucokinase: SerAS12_3601.
* alpha-D-Glucose <=> Dextrin. Dextrin + H2O <=> D-Glucose + Dextrin (R01791, EC 3.2.1.10). Catalysed by oligo-1,6-glucosidase: SerAS12_2261.
* alpha-D-Glucose 6-phosphate <=> alpha-D-Glucose. Protein N(pi)-phospho-L-histidine + D-Glucose <=> Protein histidine + alpha-D-Glucose 6-phosphate (R02738, EC 2.7.1.199). Catalysed by sugar PTS system EIIA component: SerAS12_3642; glucose PTS system EIICB or EIICBA component: SerAS12_1860; maltose/glucose PTS system EIICB component: SerAS12_2217, SerAS12_3821.
* CTP <=> CMP. CTP + H2O <=> CMP + Diphosphate (R00515, EC 3.6.1.65, 3.6.1.9, 3.6.1.-). Catalysed by nucleoside triphosphate diphosphatase: SerAS12_0728; nucleoside triphosphate pyrophosphatase: SerAS12_4513; (d)CTP diphosphatase: SerAS12_2748.
* CMP <=> Cytosine. CMP + H2O <=> Cytosine + D-Ribose 5-phosphate (R00510, EC 3.2.2.10). Catalysed by pyrimidine/purine-5'-nucleotide nucleosidase: SerAS12_3991.
* CMP <=> Cytidine. CMP + H2O <=> Cytidine + Orthophosphate (R00511, EC 3.1.3.5). Catalysed by 5'-nucleotidase: SerAS12_1196; 5'/3'-nucleotidase: SerAS12_0753; 5'-nucleotidase / UDP-sugar diphosphatase: SerAS12_1075.
* Cytidine <=> Uridine. Cytidine + H2O <=> Uridine + Ammonia (R01878, EC 3.5.4.5). Catalysed by cytidine deaminase: SerAS12_1537.
* Uridine <=> Uracil. Uridine + H2O <=> Uracil + D-Ribose (R01080, EC 3.2.2.3). Catalysed by pyrimidine-specific ribonucleoside hydrolase: SerAS12_1182; inosine/uridine nucleosidase: SerAS12_4503.
* Uracil <=> Cytosine. Cytosine + H2O <=> Uracil + Ammonia (R00974, EC 3.5.4.1). Catalysed by cytosine/creatinine deaminase: SerAS12_4687.
* Uracil <=> Pseudouridine 5'-phosphate. Uracil + D-Ribose 5-phosphate <=> Pseudouridine 5'-phosphate + H2O (R01055, EC 4.2.1.70). Catalysed by pseudouridylate synthase: SerAS12_1926.
* Cytidine <=> Cytosine. Cytidine + H2O <=> Cytosine + D-Ribose (R02137, EC 3.2.2.8). Catalysed by pyrimidine-specific ribonucleoside hydrolase: SerAS12_1182.
* Cytidine <=> Cytosine. Cytidine + Orthophosphate <=> Cytosine + alpha-D-Ribose 1-phosphate (R02296, EC 2.4.2.2). Catalysed by purine/pyrimidine-nucleoside phosphorylase: SerAS12_0948.
* CMP <=> Cytidine. ATP + Cytidine <=> ADP + CMP (R00513, EC 2.7.1.48). Catalysed by uridine kinase: SerAS12_1545.
* CMP <=> Cytidine. UTP + Cytidine <=> UDP + CMP (R00516). Catalysed by uridine kinase: SerAS12_1545.
* CMP <=> Cytidine. GTP + Cytidine <=> GDP + CMP (R00517, EC 2.7.1.48). Catalysed by uridine kinase: SerAS12_1545.
* CMP <=> Cytidine. dATP + Cytidine <=> dADP + CMP (R01548). Catalysed by uridine kinase: SerAS12_1545.
* CMP <=> Cytidine. dGTP + Cytidine <=> dGDP + CMP (R02091). Catalysed by uridine kinase: SerAS12_1545.
* CMP <=> Cytidine. dCTP + Cytidine <=> dCDP + CMP (R02371). Catalysed by uridine kinase: SerAS12_1545.
* CMP <=> Cytidine. dUTP + Cytidine <=> dUDP + CMP (R02372). Catalysed by uridine kinase: SerAS12_1545.
* CDP <=> CMP. ATP + CMP <=> ADP + CDP (R00512, EC 2.7.4.25). Catalysed by CMP/dCMP kinase: SerAS12_1679.
* dCTP <=> dCMP. dCTP + H2O <=> dCMP + Diphosphate (R01668, EC 3.6.1.65). Catalysed by (d)CTP diphosphatase: SerAS12_2748.
